Cardiolipin Biosynthesis CL(10:0/11:0/i-22:0/a-25:0) (SMP0176425, PW178117)

Organism: Homo sapiens
Category: Metabolic

Description
Cardiolipin (CL) is an important component of the inner mitochondrial membrane where it constitutes about 20% of the total lipid composition. It is essential for the optimal function of numerous enzymes that are involved in mitochondrial energy metabolism (Wikipedia). Cardiolipin biosynthesis occurs mainly in the mitochondria, but there also exists an alternative synthesis route for CDP-diacylglycerol that takes place in the endoplasmic reticulum. This second route may supplement this pathway. All membrane-localized enzymes are coloured dark green in the image. First, dihydroxyacetone phosphate (or glycerone phosphate) from glycolysis is used by the cytosolic enzyme glycerol-3-phosphate dehydrogenase [NAD(+)] to synthesize sn-glycerol 3-phosphate. Second, the mitochondrial outer membrane enzyme glycerol-3-phosphate acyltransferase esterifies an acyl-group to the sn-1 position of sn-glycerol 3-phosphate to form 1-acyl-sn-glycerol 3-phosphate (lysophosphatidic acid or LPA). Third, the enzyme 1-acyl-sn-glycerol-3-phosphate acyltransferase converts LPA into phosphatidic acid (PA or 1,2-diacyl-sn-glycerol 3-phosphate) by esterifying an acyl-group to the sn-2 position of the glycerol backbone. PA is then transferred to the inner mitochondrial membrane to continue cardiolipin synthesis. Fourth, magnesium-dependent phosphatidate cytidylyltransferase catalyzes the conversion of PA into CDP-diacylglycerol. Fifth, CDP-diacylglycerol--glycerol-3-phosphate 3-phosphatidyltransferase synthesizes phosphatidylglycerophosphate (PGP). Sixth, phosphatidylglycerophosphatase and protein-tyrosine phosphatase dephosphorylates PGP to form phosphatidylglycerol (PG). Last, cardiolipin synthase catalyzes the synthesis of cardiolipin by transferring a phosphatidyl group from a second CDP-diacylglycerol to PG. It requires a divalent metal cation cofactor.

Reactions among these elements
1. Dihydroxyacetone phosphate + NADH => Glycerol 3-phosphate + NAD; enzyme: Glycerol-3-phosphate dehydrogenase [NAD(+)], cytoplasmic (GPD1)
2. Decanoyl-CoA + Glycerol 3-phosphate => Coenzyme A + LysoPA(10:0/0:0); enzyme: Glycerol-3-phosphate acyltransferase (GPAM), glycerol-3-phosphate acyltransferase

Proteins
Glycerol-3-phosphate dehydrogenase [NAD(+)], cytoplasmic (GPD1, P21695); 1-Acyl-sn-glycerol-3-phosphate acyltransferase epsilon (AGPAT5, Q9NUQ2); Phosphatidate cytidylyltransferase 2 (CDS2, O95674); CDP-diacylglycerol--glycerol-3-phosphate 3-phosphatidyltransferase, mitochondrial (PGS1, Q32NB8); Phosphatidylglycerophosphatase and protein-tyrosine phosphatase 1 (PTPMT1, Q8WUK0); Cardiolipin synthase (CRLS1, Q9UJA2); Glycerol-3-phosphate acyltransferase

Genes in the diagram
GPAM

Metabolites
CDP-DG(i-22:0/a-25:0); Coenzyme A; Cytidine monophosphate; Cytidine triphosphate; Decanoyl-CoA; Dihydroxyacetone phosphate; Glycerol 3-phosphate; Hydrogen Ion; LysoPA(10:0/0:0); NAD; NADH; PG(16:0/16:0); Phosphate; Pyrophosphate; Undecanoyl-CoA; Water

References
PMID 16678169, PMID 21173190, PMID 22409430, PMID 18238778, PMID 16460752, PMID 24549054, PMID 7772607, PMID 14702039, PMID 17974005